Intracellular demand in an organism or community that the file does not name
Subsystem of bg11-EX_photon_e:478.046-treatment_10h_45Context_Model (extrevaro/e-merlin), a genome-scale metabolic model of an organism or community that the file does not name. It holds 1 reaction.
The model file names no subsystems; reactions are grouped by the subsystem or pathway that their identifiers have in BiGG, VMH, KEGG or MetaCyc, so a group may be only a fragment of its pathway.

Boundary reactions, cytosol, leaves the system: 5-Methylthio-5-deoxy-D-ribulose 1-phosphate.